Galactose metabolism in Companilactobacillus nodensis DSM 19682 = JCM 14932 = NBRC 107160
Subsystem of Lactobacillus nodensis DSM 19682 = JCM 14932 = NBRC 107160 (Tjmoutinho/Lactobacillus), a genome-scale metabolic model of Companilactobacillus nodensis DSM 19682 = JCM 14932 = NBRC 107160. It holds 19 reactions and 18 genes.
The model file names no subsystems; reactions are grouped by the subsystem or pathway that their identifiers have in BiGG, VMH, KEGG or MetaCyc, so a group may be only a fragment of its pathway.

1. 3-O-alpha-D-Galactosyl-1D-myo-inositol galactohydrolase (rxn00890_c), EC 3.2.1.22
   H2O + Galactinol ⇌ Galactose + L-Inositol  (cytosol)
   Genes: 1423775_._5_._peg_._1180

2. Epimelibiose galactohydrolase (rxn00977_c), EC 3.2.1.22
   H2O + Epimelibiose ⇌ Galactose + D-Mannose  (cytosol)
   Genes: 1423775_._5_._peg_._1180

3. melibiose galactohydrolase (rxn00817_c), EC 3.2.1.22
   H2O + Melibiose ⇌ D-Glucose + Galactose  (cytosol)
   Genes: 1423775_._5_._peg_._1180

4. Galactosylglycerol galactohydrolase (rxn00819_c), EC 3.2.1.22
   H2O + Galactosylglycerol ⇌ Glycerol + Galactose  (cytosol)
   Genes: 1423775_._5_._peg_._1180

5. ATP:D-galactose 1-phosphotransferase (rxn00808_c), EC 2.7.1.6
   ATP + Galactose ⇌ ADP + H+ + D-Galactose 1-phosphate  (cytosol)
   Genes: 1423775_._5_._peg_._177

6. UTP:alpha-D-galactose-1-phosphate uridylyltransferase (rxn00355_c), EC 2.7.7.10
   UTP + D-Galactose 1-phosphate ⇌ PPi + UDP-galactose  (cytosol)
   Genes: 1423775_._5_._peg_._178 or 1423775_._5_._peg_._738

7. UDPglucose 4-epimerase (rxn00214_c), EC 5.1.3.2
   UDP-glucose ⇌ UDP-galactose  (cytosol)
   Genes: 1423775_._5_._peg_._2128

8. UDP-D-galactopyranose furanomutase (rxn00358_c), EC 5.4.99.9
   UDP-galactose ⇌ UDP-D-galacto-1,4-furanose  (cytosol)
   Genes: 1423775_._5_._peg_._372 or 1423775_._5_._peg_._388

9. Melibiitol galactohydrolase (rxn02093_c), EC 3.2.1.22
   H2O + Melibiitol ⇌ Galactose + Sorbitol  (cytosol)
   Genes: 1423775_._5_._peg_._1180

10. D-Galactose 6-phosphate ketol-isomerase (rxn02318_c), EC 5.3.1.26
   6-Phospho-D-galactose ⇌ D-Tagatose 6-phosphate  (cytosol)
   Genes: 1423775_._5_._peg_._1966 or 1423775_._5_._peg_._1967

11. UTP:D-Tagatose 6-phosphate 1-phosphotransferase (rxn02316_c), EC 2.7.1.11
   UTP + D-Tagatose 6-phosphate ⇌ UDP + H+ + D-Tagatose 1,6-biphosphate  (cytosol)
   Genes: 1423775_._5_._peg_._2503

12. CTP:D-Tagatose 6-phosphate 1-phosphotransferase (rxn02315_c), EC 2.7.1.11
   CTP + D-Tagatose 6-phosphate ⇌ H+ + CDP + D-Tagatose 1,6-biphosphate  (cytosol)
   Genes: 1423775_._5_._peg_._2503

13. ATP:D-tagatose-6-phosphate 1-phosphotransferase (rxn02314_c), EC 2.7.1.11, 2.7.1.144, 2.7.1.56
   ATP + D-Tagatose 6-phosphate ⇌ ADP + H+ + D-Tagatose 1,6-biphosphate  (cytosol)
   Genes: ((1423775_._5_._peg_._1968 or 1423775_._5_._peg_._715) and 1423775_._5_._peg_._725) or 1423775_._5_._peg_._736 or 1423775_._5_._peg_._2503 or 1423775_._5_._peg_._177

14. ITP:D-Tagatose 6-phosphate 1-phosphotransferase (rxn02317_c), EC 2.7.1.11
   ITP + D-Tagatose 6-phosphate ⇌ H+ + IDP + D-Tagatose 1,6-biphosphate  (cytosol)
   Genes: 1423775_._5_._peg_._2503

15. D-tagatose 1,6-bisphosphate D-glyceraldehyde-3-phosphate-lyase (glycerone-phosphate-forming) (rxn00787_c), EC 4.1.2.40
   D-Tagatose 1,6-biphosphate ⇌ Glycerone-phosphate + Glyceraldehyde3-phosphate  (cytosol)
   Genes: 1423775_._5_._peg_._1969

16. a-galactosidase (stachyose) (rxn02596_c), EC 3.2.1.22
   H2O + Stachyose → Galactose + Melitose  (cytosol)
   Genes: 1423775_._5_._peg_._1180

17. Raffinose galactohydrolase (rxn00818_c), EC 3.2.1.22
   H2O + Melitose → Sucrose + Galactose  (cytosol)
   Genes: 1423775_._5_._peg_._1180

18. sucrose glucohydrolase (rxn00575_c), EC 3.2.1.10, 3.2.1.20, 3.2.1.48
   H2O + Sucrose → D-Glucose + D-Fructose  (cytosol)
   Genes: (1423775_._5_._peg_._720 or 1423775_._5_._peg_._901) or 1423775_._5_._peg_._2002

19. rxn03838 (rxn03838_c), EC 3.2.1.22
   H2O + Manninotriose → Galactose + Melibiose  (cytosol)
   Genes: 1423775_._5_._peg_._1180

Genes: 1423775_._5_._peg_._2503, 1423775_._5_._peg_._1180, 1423775_._5_._peg_._1968, 1423775_._5_._peg_._715, 1423775_._5_._peg_._725, 1423775_._5_._peg_._736, 1423775_._5_._peg_._177, 1423775_._5_._peg_._2128, 1423775_._5_._peg_._1969, 1423775_._5_._peg_._720, 1423775_._5_._peg_._901, 1423775_._5_._peg_._2002, 1423775_._5_._peg_._372, 1423775_._5_._peg_._388, 1423775_._5_._peg_._1966, 1423775_._5_._peg_._1967, 1423775_._5_._peg_._178, 1423775_._5_._peg_._738